Peptidoglycan biosynthesis - Azospirillum brasilense Sp 7
KEGG pathway abf00550
Organism: Azospirillum brasilense Sp 7 (Prokaryotes > Bacteria > Alphaproteobacteria > Azospirillum)
Derived from the reference map by orthology, which does not show that the pathway is active here.
Class: Metabolism > Glycan biosynthesis and metabolism

Peptidoglycan is a macromolecule made of long aminosugar strands cross-linked by short peptides. It forms the cell wall in bacteria surrounding the cytoplasmic membrane. The glycan strands are typically comprised of repeating N-acetylglucosamine (GlcNAc) and N-acetylmuramic acid (MurNAc) disaccharides. Each MurNAc is linked to a peptide of three to five amino acid residues. Disaccharide subunits are first assembled on the cytoplasmic side of the bacterial membrane on a polyisoprenoid anchor (lipid I and II). Polymerization of disaccharide subunits by transglycosylases and cross-linking of glycan strands by transpeptidases occur on the other side of the membrane. Bacterial cell wall biosynthesis inhibitors form a major class of antibiotics.

Reactions
* UDP-N-acetyl-alpha-D-glucosamine => UDP-N-acetyl-3-(1-carboxyvinyl)-D-glucosamine. Phosphoenolpyruvate + UDP-N-acetyl-alpha-D-glucosamine <=> UDP-N-acetyl-3-(1-carboxyvinyl)-D-glucosamine + Orthophosphate (R00660, EC 2.5.1.7). Catalysed by UDP-N-acetylglucosamine 1-carboxyvinyltransferase: AMK58_09190.
* UDP-N-acetyl-3-(1-carboxyvinyl)-D-glucosamine => UDP-N-acetylmuramate. UDP-N-acetylmuramate + NAD+ <=> UDP-N-acetyl-3-(1-carboxyvinyl)-D-glucosamine + NADH + H+ (R03191, EC 1.3.1.98). Catalysed by UDP-N-acetylmuramate dehydrogenase: AMK58_03910.
* UDP-N-acetylmuramate => UDP-N-acetylmuramoyl-L-alanine. ATP + UDP-N-acetylmuramate + L-Alanine <=> ADP + Orthophosphate + UDP-N-acetylmuramoyl-L-alanine (R03193, EC 6.3.2.8). Catalysed by UDP-N-acetylmuramate--alanine ligase: murC (AMK58_03915).
* UDP-N-acetylmuramoyl-L-alanine => UDP-N-acetylmuramoyl-L-alanyl-D-glutamate. ATP + UDP-N-acetylmuramoyl-L-alanine + D-Glutamate <=> ADP + Orthophosphate + UDP-N-acetylmuramoyl-L-alanyl-D-glutamate (R02783, EC 6.3.2.9). Catalysed by UDP-N-acetylmuramoylalanine--D-glutamate ligase: AMK58_03935.
* UDP-N-acetylmuramoyl-L-alanyl-gamma-D-glutamyl-L-lysine + D-Alanyl-D-alanine => UDPMurNAc(oyl-L-Ala-D-gamma-Glu-L-Lys-D-Ala-D-Ala). ATP + UDP-N-acetylmuramoyl-L-alanyl-gamma-D-glutamyl-L-lysine + D-Alanyl-D-alanine <=> ADP + Orthophosphate + UDPMurNAc(oyl-L-Ala-D-gamma-Glu-L-Lys-D-Ala-D-Ala) (R04573, EC 6.3.2.10). Catalysed by UDP-N-acetylmuramoyl-tripeptide--D-alanyl-D-alanine ligase: AMK58_03945.
* UDPMurNAc(oyl-L-Ala-D-gamma-Glu-L-Lys-D-Ala-D-Ala) + di-trans,poly-cis-Undecaprenyl phosphate => MurAc(oyl-L-Ala-D-gamma-Glu-L-Lys-D-Ala-D-Ala)-diphospho-undecaprenol. UDPMurNAc(oyl-L-Ala-D-gamma-Glu-L-Lys-D-Ala-D-Ala) + di-trans,poly-cis-Undecaprenyl phosphate <=> UMP + MurAc(oyl-L-Ala-D-gamma-Glu-L-Lys-D-Ala-D-Ala)-diphospho-undecaprenol (R05629, EC 2.7.8.13). Catalysed by phospho-N-acetylmuramoyl-pentapeptide-transferase: mraY (AMK58_03940).
* MurAc(oyl-L-Ala-D-gamma-Glu-L-Lys-D-Ala-D-Ala)-diphospho-undecaprenol => Undecaprenyl-diphospho-N-acetylmuramoyl-(N-acetylglucosamine)-L-alanyl-gamma-D-glutamyl-L-lysyl-D-alanyl-D-alanine. MurAc(oyl-L-Ala-D-gamma-Glu-L-Lys-D-Ala-D-Ala)-diphospho-undecaprenol + UDP-N-acetyl-alpha-D-glucosamine <=> Undecaprenyl-diphospho-N-acetylmuramoyl-(N-acetylglucosamine)-L-alanyl-gamma-D-glutamyl-L-lysyl-D-alanyl-D-alanine + UDP (R05662, EC 2.4.1.227). Catalysed by UDP-N-acetylglucosamine--N-acetylmuramyl-(pentapeptide) pyrophosphoryl-undecaprenol N-acetylglucosamine transferase: AMK58_03925.
* UDP-N-acetylmuramoyl-L-alanyl-D-glutamate => UDP-N-acetylmuramoyl-L-alanyl-gamma-D-glutamyl-meso-2,6-diaminopimelate. ATP + UDP-N-acetylmuramoyl-L-alanyl-D-glutamate + meso-2,6-Diaminoheptanedioate <=> ADP + Orthophosphate + UDP-N-acetylmuramoyl-L-alanyl-gamma-D-glutamyl-meso-2,6-diaminopimelate (R02788, EC 6.3.2.13). Catalysed by UDP-N-acetylmuramoyl-L-alanyl-D-glutamate--2,6-diaminopimelate ligase: AMK58_03950.
* UDP-N-acetylmuramoyl-L-alanyl-gamma-D-glutamyl-meso-2,6-diaminopimelate + D-Alanyl-D-alanine => UDP-N-acetylmuramoyl-L-alanyl-D-glutamyl-6-carboxy-L-lysyl-D-alanyl-D-alanine. ATP + UDP-N-acetylmuramoyl-L-alanyl-gamma-D-glutamyl-meso-2,6-diaminopimelate + D-Alanyl-D-alanine <=> ADP + Orthophosphate + UDP-N-acetylmuramoyl-L-alanyl-D-glutamyl-6-carboxy-L-lysyl-D-alanyl-D-alanine (R04617, EC 6.3.2.10). Catalysed by UDP-N-acetylmuramoyl-tripeptide--D-alanyl-D-alanine ligase: AMK58_03945.
* UDP-N-acetylmuramoyl-L-alanyl-D-glutamyl-6-carboxy-L-lysyl-D-alanyl-D-alanine + di-trans,poly-cis-Undecaprenyl phosphate => Undecaprenyl-diphospho-N-acetylmuramoyl-L-alanyl-D-glutamyl-meso-2,6-diaminopimeloyl-D-alanyl-D-alanine. UDP-N-acetylmuramoyl-L-alanyl-D-glutamyl-6-carboxy-L-lysyl-D-alanyl-D-alanine + di-trans,poly-cis-Undecaprenyl phosphate <=> UMP + Undecaprenyl-diphospho-N-acetylmuramoyl-L-alanyl-D-glutamyl-meso-2,6-diaminopimeloyl-D-alanyl-D-alanine (R05630, EC 2.7.8.13). Catalysed by phospho-N-acetylmuramoyl-pentapeptide-transferase: mraY.
* Undecaprenyl-diphospho-N-acetylmuramoyl-L-alanyl-D-glutamyl-meso-2,6-diaminopimeloyl-D-alanyl-D-alanine => Undecaprenyl-diphospho-N-acetylmuramoyl-(N-acetylglucosamine)-L-alanyl-D-glutamyl-meso-2,6-diaminopimeloyl-D-alanyl-D-alanine. Undecaprenyl-diphospho-N-acetylmuramoyl-L-alanyl-D-glutamyl-meso-2,6-diaminopimeloyl-D-alanyl-D-alanine + UDP-N-acetyl-alpha-D-glucosamine <=> Undecaprenyl-diphospho-N-acetylmuramoyl-(N-acetylglucosamine)-L-alanyl-D-glutamyl-meso-2,6-diaminopimeloyl-D-alanyl-D-alanine + UDP (R05032, EC 2.4.1.227). Catalysed by UDP-N-acetylglucosamine--N-acetylmuramyl-(pentapeptide) pyrophosphoryl-undecaprenol N-acetylglucosamine transferase: AMK58_03925.
* UDP-N-acetyl-3-(1-carboxyvinyl)-D-glucosamine => UDP-N-acetylmuramate. UDP-N-acetylmuramate + NADP+ <=> UDP-N-acetyl-3-(1-carboxyvinyl)-D-glucosamine + NADPH + H+ (R03192, EC 1.3.1.98). Catalysed by UDP-N-acetylmuramate dehydrogenase: AMK58_03910.
* D-Alanine <=> D-Alanyl-D-alanine. ATP + 2 D-Alanine <=> ADP + Orthophosphate + D-Alanyl-D-alanine (R01150, EC 6.3.2.4). Catalysed by D-alanine-D-alanine ligase: AMK58_03905.
* trans,trans-Farnesyl diphosphate => di-trans,poly-cis-Undecaprenyl diphosphate. trans,trans-Farnesyl diphosphate + 8 Isopentenyl diphosphate <=> di-trans,poly-cis-Undecaprenyl diphosphate + 8 Diphosphate (R06447, EC 2.5.1.31). Catalysed by undecaprenyl diphosphate synthase: AMK58_06275.
* di-trans,poly-cis-Undecaprenyl diphosphate => di-trans,poly-cis-Undecaprenyl phosphate. di-trans,poly-cis-Undecaprenyl diphosphate + H2O <=> di-trans,poly-cis-Undecaprenyl phosphate + Orthophosphate (R05627, EC 3.6.1.27). Catalysed by undecaprenyl-diphosphatase: AMK58_21110.

Other genes on the map
* AMK58_02605: monofunctional biosynthetic peptidoglycan transglycosylase [K03814; EC 2.4.99.28]
* AMK58_03030: hypothetical protein [K05366; EC 2.4.99.28, 3.4.16.4]
* AMK58_10705: penicillin-binding protein [K05366; EC 2.4.99.28, 3.4.16.4]
* AMK58_13120: carboxypeptidase [K05366; EC 2.4.99.28, 3.4.16.4]
* AMK58_03930: cell division protein FtsW [K03588; EC 2.4.99.28]
* AMK58_14660: rod shape-determining protein RodA [K05837; EC 2.4.99.28]
* AMK58_05550: penicillin-binding protein 2 [K05515; EC 3.4.16.4]
* AMK58_03955: penicillin-binding protein [K03587; EC 3.4.16.4]
* AMK58_07770: D-alanyl-D-alanine carboxypeptidase [K07258; EC 3.4.16.4]
* AMK58_13905: D-alanyl-D-alanine carboxypeptidase [K07259; EC 3.4.16.4, 3.4.21.-]
* AMK58_21630: D-alanyl-D-alanine carboxypeptidase [K07259; EC 3.4.16.4, 3.4.21.-]
* AMK58_01720: hypothetical protein [K07260; EC 3.4.17.14]
